iCEL1314 (Mouse-GEM): Glycerolipid metabolism
Organism: an organism that the file does not name
21 reactions and 38 genes.

1. RC02577, EC 1.1.1.21
   Nicotinamide adenine dinucleotide phosphate + Propylene glycol <-> H+ + Nicotinamide adenine dinucleotide phosphate - reduced + D-Lactaldehyde  (cytosol)
   Genes: Y39G8B.1

2. RC01752, EC 1.2.1.3
   Nicotinamide adenine dinucleotide + H2O + D-Glyceraldehyde <-> 2 H+ + Nicotinamide adenine dinucleotide - reduced + (R)-Glycerate  (cytosol)
   Genes: (alh-2 or alh-4) or (alh-11 or alh-12)

3. RC01036, EC 1.1.1.21
   H+ + Nicotinamide adenine dinucleotide - reduced + D-Glyceraldehyde <-> Nicotinamide adenine dinucleotide + Glycerol  (cytosol)
   Genes: Y39G8B.1

4. RC01041, EC 1.1.1.21
   H+ + Nicotinamide adenine dinucleotide phosphate - reduced + D-Glyceraldehyde <-> Nicotinamide adenine dinucleotide phosphate + Glycerol  (cytosol)
   Genes: Y39G8B.1 or C56G3.2

5. RC00847, EC 2.7.1.30
   ATP + Glycerol -> H+ + ADP + Glycerol 3-phosphate  (cytosol)
   Genes: R11F4.1

6. RC00851, EC 2.3.1.15
   Glycerol 3-phosphate + R total Coenzyme A -> Coenzyme A + Lysophosphatidic acid (phospholipids)  (cytosol)
   Genes: acl-6 or (acl-4 or acl-5)

7. RC02241, EC 2.3.1.51
   R total 2 coenzyme A + Lysophosphatidic acid (phospholipids) -> Coenzyme A + Phosphatidic acid (phospholipids)  (cytosol)
   Genes: ((acl-8 or acl-9 or bus-18) or (acl-1 or acl-2) or (mboa-3 or mboa-4)) or acl-11

8. RC02239, EC 3.1.3.4
   H2O + Phosphatidic acid (phospholipids) -> Phosphate + diacylglycerol (phospholipids)  (cytosol)
   Genes: (F13E6.5 or F53C3.13 or T28D9.3) or lpin-1

9. RC02240, EC 2.7.1.107
   ATP + diacylglycerol (phospholipids) -> H+ + ADP + Phosphatidic acid (phospholipids)  (cytosol)
   Genes: dgk-1 or dgk-2 or dgk-3 or dgk-4 or dgk-5

10. RCC0079, EC 2.3.1.15
   Glycerol 3-phosphate + R total 4 coenzyme A -> Coenzyme A + Lysophosphatidic acid (TAG)  (cytosol)
   Genes: acl-6 or (acl-4 or acl-5)

11. RCC0080, EC 2.3.1.51
   R total 5 coenzyme A + Lysophosphatidic acid (TAG) -> Coenzyme A + Phosphatidic acid (TAG)  (cytosol)
   Genes: ((acl-8 or acl-9 or bus-18) or (acl-1 or acl-2) or (mboa-3 or mboa-4)) or acl-11

12. RCC0081, EC 3.1.3.4
   H2O + Phosphatidic acid (TAG) -> Phosphate + diacylglycerol (TAG)  (cytosol)
   Genes: (F13E6.5 or F53C3.13 or T28D9.3) or lpin-1

13. RC02251, EC 2.3.1.20
   R total 3 Coenzyme A + diacylglycerol (TAG) -> Coenzyme A + triacylglycerol  (cytosol)
   Genes: mboa-2

14. RC02250, EC 3.1.1.3, 3.1.1.79
   H2O + triacylglycerol -> H+ + R total 3 position + diacylglycerol (TAG)  (cytosol)
   Genes: atgl-1 or hosl-1

15. RCC0082, EC 2.7.1.107
   ATP + diacylglycerol (TAG) -> H+ + ADP + Phosphatidic acid (TAG)  (cytosol)
   Genes: dgk-1 or dgk-2 or dgk-3 or dgk-4 or dgk-5

16. RC02687, EC 3.1.1.3, 3.1.1.79
   H2O + diacylglycerol (TAG) -> H+ + R total 5 position + monoacylglycerol 2  (cytosol)
   Genes: atgl-1 or hosl-1

17. RC01351, EC 3.1.1.23
   H2O + monoacylglycerol 2 <-> H+ + Glycerol + R total 4 position  (cytosol)
   Genes: abhd-12

18. RC03755, EC 2.3.1.22
   R total 5 coenzyme A + monoacylglycerol 2 -> Coenzyme A + diacylglycerol (TAG)  (cytosol)
   Genes: ((K07B1.4 or Y53G8B.2) or dgtr-1) or dgat-2

19. RC02757, EC 2.7.1.94
   ATP + monoacylglycerol 2 -> H+ + ADP + Lysophosphatidic acid (TAG)  (cytosol)
   Genes: F52C9.3

20. SNK0014
   triacylglycerol ->  (cytosol)
   Genes: NA

21. RC01011, EC 2.7.1.29
   ATP + Dihydroxyacetone -> H+ + ADP + Dihydroxyacetone phosphate  (cytosol)
   Genes: W02H5.8